A KEGG organism pathway
Organism: Actinoplanes sp. SE50/110 (Prokaryotes > Bacteria > Actinomycetota > Actinoplanes)
Genes are placed on KEGG's reference pathway by orthology. The organism may not use every step.

[Genes]
  mcr (ACPL_2499): alpha-methylacyl-CoA racemase [K01796; EC 5.1.99.4]
  ACPL_5569: acyl-CoA oxidase [K00232; EC 1.3.3.6]
  ACPL_1791: long-chain acyl-CoA synthetase [K01897; EC 6.2.1.3]
  ACPL_5204: AMP-dependent synthetase and ligase [K01897; EC 6.2.1.3]
  ACPL_5216: long-chain acyl-CoA synthetase [K01897; EC 6.2.1.3]
  fadD (ACPL_7673): AMP-dependent synthetase and ligase [K01897; EC 6.2.1.3]
  yhfL (ACPL_7867): AMP-dependent synthetase and ligase [K01897; EC 6.2.1.3]
  nudC (ACPL_3924): NAD+ diphosphatase [K03426; EC 3.6.1.22]
  nudC (ACPL_7614): NAD+ diphosphatase [K03426; EC 3.6.1.22]
  ACPL_3761: alkyldihydroxyacetonephosphate synthase [K00803; EC 2.5.1.26]
  aao (ACPL_1689): D-amino acid oxidase aao [K00273; EC 1.4.3.3]
  icdA (ACPL_900): isocitrate dehydrogenase [K00031; EC 1.1.1.42]
  mvaB (ACPL_145): hydroxymethylglutaryl-CoA lyase [K01640; EC 4.1.3.4]
  katE (ACPL_3139): catalase [K03781; EC 1.11.1.6]
  ACPL_1906: Cu/Zn superoxide dismutase [K04565; EC 1.15.1.1]
  sodF (ACPL_279): superoxide dismutase, Fe-Mn family [K04564; EC 1.15.1.1]

Name of this pathway: Peroxisome - Actinoplanes sp. SE50/110
KEGG pathway ase04146
Class: Cellular Processes > Transport and catabolism
